Pathway: Metabolic pathways - Ruegeria sp. AD91A (part 9 of 9)
KEGG pathway rua01100
Organism: Ruegeria sp. AD91A (Prokaryotes > Bacteria > Alphaproteobacteria > Ruegeria)
Derived from the reference map by orthology, which does not show that the pathway is active here.

Further reactions:
- Deoxycytidine <=> dCMP. dCMP + H2O <=> Deoxycytidine + Orthophosphate (R01664, EC 3.1.3.5, 3.1.3.89). Catalysed by 5'/3'-nucleotidase: surE; 5'-nucleotidase: D1823_14595; 5'-nucleotidase / UDP-sugar diphosphatase: D1823_08650.
- Pyridoxal <=> Pyridoxamine. Pyridoxamine + H2O + Oxygen <=> Pyridoxal + Ammonia + Hydrogen peroxide (R01710, EC 1.4.3.5). Catalysed by pyridoxamine 5'-phosphate oxidase: pdxH.
- Pyridoxal <=> Pyridoxine. Pyridoxine + Oxygen <=> Pyridoxal + Hydrogen peroxide (R01711, EC 1.4.3.5). Catalysed by pyridoxamine 5'-phosphate oxidase: pdxH.
- (R)-S-Lactoylglutathione <=> (R)-Lactate. (R)-S-Lactoylglutathione + H2O <=> Glutathione + (R)-Lactate (R01736, EC 3.1.2.6). Catalysed by hydroxyacylglutathione hydrolase: gloB (D1823_18285).
- O-Acetyl-L-homoserine <=> L-Homoserine. Acetyl-CoA + L-Homoserine <=> CoA + O-Acetyl-L-homoserine (R01776, EC 2.3.1.31). Catalysed by homoserine O-succinyltransferase/O-acetyltransferase: D1823_06395.
- D-Glucosamine <=> D-Glucosamine 6-phosphate. ATP + D-Glucosamine <=> ADP + D-Glucosamine 6-phosphate (R01961, EC 2.7.1.8). Catalysed by glucosamine kinase: D1823_21150.
- O-Acetyl-L-homoserine <=> L-Homocysteine. O-Acetyl-L-homoserine + Thiosulfate + Thioredoxin + H+ <=> L-Homocysteine + Sulfite + Thioredoxin disulfide + Acetate (R02026). Catalysed by O-acetylhomoserine (thiol)-lyase: D1823_07220.
- Imidazole-4-acetaldehyde <=> Imidazole-4-acetate. Imidazole-4-acetaldehyde + NAD+ + H2O <=> Imidazole-4-acetate + NADH + H+ (R04065, EC 1.2.1.3). Catalysed by aldehyde dehydrogenase (NAD+): D1823_15940, D1823_16210, D1823_16370.
- N-Methylhistamine <=> Methylimidazole acetaldehyde. N-Methylhistamine + H2O + Oxygen <=> Methylimidazole acetaldehyde + Ammonia + Hydrogen peroxide (R04674, EC 1.4.3.4). Catalysed by monoamine oxidase: D1823_02705.
- Nicotinamide-beta-riboside <=> Nicotinamide. Nicotinamide-beta-riboside + Orthophosphate <=> Nicotinamide + alpha-D-Ribose 1-phosphate (R02294, EC 2.4.2.1). Catalysed by purine-nucleoside phosphorylase: deoD.
- Nicotinamide-beta-riboside <=> Nicotinamide D-ribonucleotide. Nicotinamide D-ribonucleotide + H2O <=> Nicotinamide-beta-riboside + Orthophosphate (R02323, EC 3.1.3.5). Catalysed by 5'/3'-nucleotidase: surE; 5'-nucleotidase / UDP-sugar diphosphatase: D1823_08650.
- Nicotinamide D-ribonucleotide <=> NAD+. NAD+ + H2O <=> AMP + Nicotinamide D-ribonucleotide (R00103, EC 3.6.1.22, 3.6.1.9). Catalysed by NAD+ diphosphatase: D1823_17215; nucleoside triphosphate diphosphatase: D1823_04025.
- Nicotinamide D-ribonucleotide <=> NAD+. ATP + Nicotinamide D-ribonucleotide <=> Diphosphate + NAD+ (R00137, EC 2.7.7.18). Catalysed by nicotinate-nucleotide adenylyltransferase: D1823_17585.
- Nicotinamide D-ribonucleotide <=> Nicotinate D-ribonucleotide. Nicotinamide D-ribonucleotide + H2O <=> Nicotinate D-ribonucleotide + Ammonia (R02322, EC 3.5.1.42). Catalysed by nicotinamide-nucleotide amidase: D1823_04340.
- 2-Dehydro-3-deoxy-L-rhamnonate <=> 2,4-Diketo-3-deoxy-L-fuconate. 2-Dehydro-3-deoxy-L-rhamnonate + NAD+ <=> 2,4-Diketo-3-deoxy-L-fuconate + NADH + H+ (R11339, EC 1.1.1.401). Catalysed by 2-dehydro-3-deoxy-L-rhamnonate dehydrogenase (NAD+): D1823_15630.
- Deoxycytidine <=> Deoxyuridine. Deoxycytidine + H2O <=> Deoxyuridine + Ammonia (R02485, EC 3.5.4.5). Catalysed by cytidine deaminase: D1823_08765.
- Deoxyuridine <=> dUMP. ATP + Deoxyuridine <=> ADP + dUMP (R02099, EC 2.7.1.21). Catalysed by thymidine kinase: D1823_00075.
- Deoxyuridine <=> dUMP. dUMP + H2O <=> Deoxyuridine + Orthophosphate (R02102, EC 3.1.3.5, 3.1.3.89). Catalysed by 5'/3'-nucleotidase: surE; 5'-nucleotidase: D1823_14595; 5'-nucleotidase / UDP-sugar diphosphatase: D1823_08650.
- Deoxyuridine <=> Uracil. Deoxyuridine + Orthophosphate <=> Uracil + 2-Deoxy-D-ribose 1-phosphate (R02484, EC 2.4.2.4, 2.4.2.1). Catalysed by thymidine phosphorylase: D1823_08760; purine-nucleoside phosphorylase: deoD.
- (R)-Lactaldehyde <=> Methylglyoxal. (R)-Lactaldehyde + NAD+ <=> Methylglyoxal + NADH + H+ (R02527, EC 1.1.1.79). Catalysed by glyoxylate/hydroxypyruvate reductase: D1823_09935, D1823_11900.
- (R)-S-Lactoylglutathione <=> Methylglyoxal. (R)-S-Lactoylglutathione <=> Glutathione + Methylglyoxal (R02530, EC 4.4.1.5). Catalysed by lactoylglutathione lyase: D1823_02800, D1823_12390.
- beta-D-Fructose 6-phosphate <=> alpha-D-Glucose 6-phosphate. alpha-D-Glucose 6-phosphate <=> beta-D-Fructose 6-phosphate (R02740, EC 5.3.1.9). Catalysed by glucose-6-phosphate isomerase: D1823_04570.
- 2-Deoxy-D-ribose 1-phosphate <=> 2-Deoxy-D-ribose 5-phosphate (R02749, EC 5.4.2.7). Catalysed by phosphopentomutase: D1823_08755.
- 2-Deoxy-D-ribose 5-phosphate <=> D-Glyceraldehyde 3-phosphate. 2-Deoxy-D-ribose 5-phosphate <=> D-Glyceraldehyde 3-phosphate + Acetaldehyde (R01066, EC 4.1.2.4). Catalysed by deoxyribose-phosphate aldolase: deoC (D1823_16375).
- 2-Deoxy-D-ribose 5-phosphate <=> Deoxyribose. 2-Deoxy-D-ribose 5-phosphate + ADP <=> Deoxyribose + ATP (R02750, EC 2.7.1.15). Catalysed by ribokinase: D1823_14820.
- 3-Oxoacyl-[acyl-carrier protein] <=> (3R)-3-Hydroxyacyl-[acyl-carrier protein]. (3R)-3-Hydroxyacyl-[acyl-carrier protein] + NADP+ <=> 3-Oxoacyl-[acyl-carrier protein] + NADPH + H+ (R02767, EC 1.1.1.100). Catalysed by 3-oxoacyl-[acyl-carrier protein] reductase: D1823_03180, fabG, D1823_04190, D1823_06675, D1823_15875.
- (3R)-3-Hydroxyacyl-[acyl-carrier protein] <=> trans-2,3-Dehydroacyl-[acyl-carrier protein]. (3R)-3-Hydroxyacyl-[acyl-carrier protein] <=> trans-2,3-Dehydroacyl-[acyl-carrier protein] + H2O (R10208, EC 4.2.1.59). Catalysed by 3-hydroxyacyl-[acyl-carrier protein] dehydratase / trans-2-decenoyl-[acyl-carrier protein] isomerase: D1823_10150; 3-hydroxyacyl-[acyl-carrier-protein] dehydratase: fabZ.
- UDP-N-acetylmuramoyl-L-alanine <=> UDP-N-acetylmuramoyl-L-alanyl-D-glutamate. ATP + UDP-N-acetylmuramoyl-L-alanine + D-Glutamate <=> ADP + Orthophosphate + UDP-N-acetylmuramoyl-L-alanyl-D-glutamate (R02783, EC 6.3.2.9). Catalysed by UDP-N-acetylmuramoylalanine--D-glutamate ligase: D1823_01695.
- UDP-N-acetylmuramoyl-L-alanyl-gamma-D-glutamyl-L-lysine <=> UDPMurNAc(oyl-L-Ala-D-gamma-Glu-L-Lys-D-Ala-D-Ala). ATP + UDP-N-acetylmuramoyl-L-alanyl-gamma-D-glutamyl-L-lysine + D-Alanyl-D-alanine <=> ADP + Orthophosphate + UDPMurNAc(oyl-L-Ala-D-gamma-Glu-L-Lys-D-Ala-D-Ala) (R04573, EC 6.3.2.10). Catalysed by UDP-N-acetylmuramoyl-tripeptide--D-alanyl-D-alanine ligase: D1823_01680.
- UDPMurNAc(oyl-L-Ala-D-gamma-Glu-L-Lys-D-Ala-D-Ala) <=> MurAc(oyl-L-Ala-D-gamma-Glu-L-Lys-D-Ala-D-Ala)-diphospho-undecaprenol. UDPMurNAc(oyl-L-Ala-D-gamma-Glu-L-Lys-D-Ala-D-Ala) + di-trans,poly-cis-Undecaprenyl phosphate <=> UMP + MurAc(oyl-L-Ala-D-gamma-Glu-L-Lys-D-Ala-D-Ala)-diphospho-undecaprenol (R05629, EC 2.7.8.13). Catalysed by phospho-N-acetylmuramoyl-pentapeptide-transferase: D1823_01685.
- MurAc(oyl-L-Ala-D-gamma-Glu-L-Lys-D-Ala-D-Ala)-diphospho-undecaprenol <=> Undecaprenyl-diphospho-N-acetylmuramoyl-(N-acetylglucosamine)-L-alanyl-gamma-D-glutamyl-L-lysyl-D-alanyl-D-alanine. MurAc(oyl-L-Ala-D-gamma-Glu-L-Lys-D-Ala-D-Ala)-diphospho-undecaprenol + UDP-N-acetyl-alpha-D-glucosamine <=> Undecaprenyl-diphospho-N-acetylmuramoyl-(N-acetylglucosamine)-L-alanyl-gamma-D-glutamyl-L-lysyl-D-alanyl-D-alanine + UDP (R05662, EC 2.4.1.227). Catalysed by UDP-N-acetylglucosamine--N-acetylmuramyl-(pentapeptide) pyrophosphoryl-undecaprenol N-acetylglucosamine transferase: D1823_01720.
- XTP <=> Xanthosine 5'-phosphate. XTP + H2O <=> Xanthosine 5'-phosphate + Diphosphate (R02720, EC 3.6.1.66). Catalysed by XTP/dITP diphosphohydrolase: rdgB.
- 5-Hydroxyindoleacetaldehyde <=> Serotonin. Serotonin + H2O + Oxygen <=> 5-Hydroxyindoleacetaldehyde + Ammonia + Hydrogen peroxide (R02908, EC 1.4.3.4). Catalysed by monoamine oxidase: D1823_02705.
- Pantetheine <=> Pantetheine 4'-phosphate. ATP + Pantetheine <=> ADP + Pantetheine 4'-phosphate (R02971, EC 2.7.1.33). Catalysed by type III pantothenate kinase: D1823_02185.
- UDP-N-acetylmuramoyl-L-alanine <=> UDP-N-acetylmuramate. ATP + UDP-N-acetylmuramate + L-Alanine <=> ADP + Orthophosphate + UDP-N-acetylmuramoyl-L-alanine (R03193, EC 6.3.2.8). Catalysed by UDP-N-acetylmuramate--alanine ligase: D1823_01725.
- 4-Trimethylammoniobutanal <=> 4-Trimethylammoniobutanoate. 4-Trimethylammoniobutanal + NAD+ + H2O <=> 4-Trimethylammoniobutanoate + NADH + H+ (R03283, EC 1.2.1.3). Catalysed by aldehyde dehydrogenase (NAD+): D1823_15940, D1823_16210, D1823_16370.
- 2-Carboxy-2,5-dihydro-5-oxofuran-2-acetate <=> 3-Carboxy-cis,cis-muconate (R03307, EC 5.5.1.2). Catalysed by 3-carboxy-cis,cis-muconate cycloisomerase: D1823_11280.
- 2-Carboxy-2,5-dihydro-5-oxofuran-2-acetate <=> 2-Oxo-2,3-dihydrofuran-5-acetate. 2-Carboxy-2,5-dihydro-5-oxofuran-2-acetate <=> 2-Oxo-2,3-dihydrofuran-5-acetate + CO2 (R03470, EC 4.1.1.44). Catalysed by 4-carboxymuconolactone decarboxylase: D1823_02150, D1823_12815.
- 2',3'-Cyclic AMP <=> 3'-AMP. 2',3'-Cyclic AMP + H2O <=> 3'-AMP (R03537, EC 3.1.4.16). Catalysed by 2',3'-cyclic-nucleotide 2'-phosphodiesterase / 3'-nucleotidase: D1823_17210; 2',3'-cyclic-nucleotide 2'-phosphodiesterase: D1823_01250.
- 3'-AMP <=> Adenosine. 3'-AMP + H2O <=> Adenosine + Orthophosphate (R01562, EC 3.1.3.6). Catalysed by 2',3'-cyclic-nucleotide 2'-phosphodiesterase / 3'-nucleotidase: D1823_17210; 5'/3'-nucleotidase: surE.
- 2',3'-Cyclic UMP <=> 3'-UMP. 2',3'-Cyclic UMP + H2O <=> 3'-UMP (R03538, EC 3.1.4.16). Catalysed by 2',3'-cyclic-nucleotide 2'-phosphodiesterase / 3'-nucleotidase: D1823_17210; 2',3'-cyclic-nucleotide 2'-phosphodiesterase: D1823_01250.
- 3'-UMP <=> Uridine. 3'-UMP + H2O <=> Uridine + Orthophosphate (R01877, EC 3.1.3.6). Catalysed by 2',3'-cyclic-nucleotide 2'-phosphodiesterase / 3'-nucleotidase: D1823_17210; 5'/3'-nucleotidase: surE.
- Carbamate <=> Carbamoyl phosphate. ATP + Carbamate <=> ADP + Carbamoyl phosphate (R01395, EC 6.3.5.5). Catalysed by carbamoyl-phosphate synthase large subunit: D1823_00110; carbamoyl-phosphate synthase small subunit: D1823_07455.
- D-Allose 6-phosphate <=> D-Allulose 6-phosphate (R09030, EC 5.3.1.6). Catalysed by ribose 5-phosphate isomerase B: rpiB.
- L-Selenocysteine <=> L-Alanine + Hydrogen selenide. L-Selenocysteine + Reduced acceptor <=> Hydrogen selenide + L-Alanine + Acceptor (R03599, EC 4.4.1.16). Catalysed by cysteine desulfurase / selenocysteine lyase: D1823_05265, D1823_20785.
- Hydrogen selenide <=> Selenophosphoric acid. ATP + Hydrogen selenide + H2O <=> AMP + Selenophosphoric acid + Orthophosphate (R03595, EC 2.7.9.3). Catalysed by selenide, water dikinase: selD (D1823_08635).
- Aminoacetone <=> Methylglyoxal. Aminoacetone + H2O + Oxygen <=> Methylglyoxal + Ammonia + Hydrogen peroxide (R02529, EC 1.4.3.4). Catalysed by monoamine oxidase: D1823_02705.
- Phylloquinone <=> Phylloquinol. Phylloquinone + NADH + H+ <=> Phylloquinol + NAD+ (R03816, EC 1.6.5.2). Catalysed by NAD(P)H dehydrogenase (quinone): D1823_19145; NAD(P)H dehydrogenase (quinone): D1823_11310.
- Glutaminyl-tRNA <=> L-Glutamyl-tRNA(Gln). Glutaminyl-tRNA + L-Glutamate + Orthophosphate + ADP <=> L-Glutamyl-tRNA(Gln) + L-Glutamine + ATP + H2O (R03905, EC 6.3.5.7). Catalysed by aspartyl-tRNA(Asn)/glutamyl-tRNA(Gln) amidotransferase subunit A: gatA (D1823_01145), D1823_16910; aspartyl-tRNA(Asn)/glutamyl-tRNA(Gln) amidotransferase subunit B: D1823_01860; aspartyl-tRNA(Asn)/glutamyl-tRNA(Gln) amidotransferase subunit C: gatC (D1823_01140).
- 2',3'-Cyclic CMP <=> 3'-CMP. 2',3'-Cyclic CMP + H2O <=> 3'-CMP (R03929, EC 3.1.4.16). Catalysed by 2',3'-cyclic-nucleotide 2'-phosphodiesterase / 3'-nucleotidase: D1823_17210; 2',3'-cyclic-nucleotide 2'-phosphodiesterase: D1823_01250.
- 3'-CMP <=> Cytidine. 3'-CMP + H2O <=> Cytidine + Orthophosphate (R02370, EC 3.1.3.6). Catalysed by 2',3'-cyclic-nucleotide 2'-phosphodiesterase / 3'-nucleotidase: D1823_17210; 5'/3'-nucleotidase: surE.
- 3-Hydroxyisovaleryl-CoA <=> 3-Methylcrotonyl-CoA. 3-Hydroxyisovaleryl-CoA <=> 3-Methylcrotonyl-CoA + H2O (R04137, EC 4.2.1.17). Catalysed by 3-hydroxyacyl-CoA dehydrogenase / enoyl-CoA hydratase / 3-hydroxybutyryl-CoA epimerase: D1823_08725.
- 2-Aminoethylphosphonate <=> Phosphonoacetaldehyde. 2-Aminoethylphosphonate + Pyruvate <=> Phosphonoacetaldehyde + L-Alanine (R04152, EC 2.6.1.37). Catalysed by 2-aminoethylphosphonate-pyruvate transaminase: D1823_18755.
- alpha-D-Galactosyl-(1->4)-beta-D-galactosyl-(1->4)-beta-D-glucosyl-(1<->1)-ceramide <=> Lactosylceramide. alpha-D-Galactosyl-(1->4)-beta-D-galactosyl-(1->4)-beta-D-glucosyl-(1<->1)-ceramide + H2O <=> D-Galactose + Lactosylceramide (R03618, EC 3.2.1.22). Catalysed by alpha-galactosidase: D1823_19590.
- (2S,3S)-3-Hydroxy-2-methylbutanoyl-CoA <=> 2-Methylacetoacetyl-CoA. (2S,3S)-3-Hydroxy-2-methylbutanoyl-CoA + NAD+ <=> 2-Methylacetoacetyl-CoA + NADH + H+ (R04203, EC 1.1.1.35). Catalysed by 3-hydroxyacyl-CoA dehydrogenase / enoyl-CoA hydratase / 3-hydroxybutyryl-CoA epimerase: D1823_08725.
- (2S,3S)-3-Hydroxy-2-methylbutanoyl-CoA <=> 2-Methylbut-2-enoyl-CoA. (2S,3S)-3-Hydroxy-2-methylbutanoyl-CoA <=> 2-Methylbut-2-enoyl-CoA + H2O (R04204, EC 4.2.1.17). Catalysed by 3-hydroxyacyl-CoA dehydrogenase / enoyl-CoA hydratase / 3-hydroxybutyryl-CoA epimerase: D1823_08725.
- 2-Methylbut-2-enoyl-CoA <=> (S)-2-Methylbutanoyl-CoA. (S)-2-Methylbutanoyl-CoA + Acceptor <=> 2-Methylbut-2-enoyl-CoA + Reduced acceptor (R03172, EC 1.3.8.7). Catalysed by acyl-CoA dehydrogenase: D1823_00405, D1823_20430, D1823_20845.
- (1E)-4-Oxobut-1-ene-1,2,4-tricarboxylate <=> (1E,3E)-4-Hydroxybuta-1,3-diene-1,2,4-tricarboxylate (R07839, EC 5.3.2.8). Catalysed by 4-oxalomesaconate tautomerase: D1823_11235.
- trans-3-Hydroxy-L-proline <=> 1-Pyrroline-2-carboxylate. trans-3-Hydroxy-L-proline <=> 1-Pyrroline-2-carboxylate + H2O (R04374, EC 4.2.1.77). Catalysed by trans-L-3-hydroxyproline dehydratase: D1823_21565.
- 3-(3-Hydroxyphenyl)propanoic acid <=> 3-(2,3-Dihydroxyphenyl)propanoate. 3-(3-Hydroxyphenyl)propanoic acid + Oxygen + NADH + H+ <=> 3-(2,3-Dihydroxyphenyl)propanoate + H2O + NAD+ (R06786, EC 1.14.13.127). Catalysed by 3-(3-hydroxy-phenyl)propionate hydroxylase: D1823_10925.
- Phenylpropanoate <=> cis-3-(Carboxy-ethyl)-3,5-cyclo-hexadiene-1,2-diol. Phenylpropanoate + Oxygen + NADH + H+ <=> cis-3-(Carboxy-ethyl)-3,5-cyclo-hexadiene-1,2-diol + NAD+ (R06782, EC 1.14.12.19). Catalysed by 3-phenylpropionate/trans-cinnamate dioxygenase ferredoxin reductase component: D1823_16085.
- 5-Hydroxyindoleacetaldehyde <=> 5-Hydroxyindoleacetate. 5-Hydroxyindoleacetaldehyde + NAD+ + H2O <=> 5-Hydroxyindoleacetate + H+ + NADH (R04903, EC 1.2.1.3). Catalysed by aldehyde dehydrogenase (NAD+): D1823_15940, D1823_16210, D1823_16370.
- 5-Hydroxykynurenamine <=> 4,6-Dihydroxyquinoline. 5-Hydroxykynurenamine + H2O + Oxygen <=> 4,6-Dihydroxyquinoline + Ammonia + Hydrogen peroxide + H2O (R04908, EC 1.4.3.4). Catalysed by monoamine oxidase: D1823_02705.
- 5-Hydroxykynurenamine <=> 5-Hydroxykynurenine. 5-Hydroxykynurenamine + CO2 <=> 5-Hydroxykynurenine (R04909, EC 4.1.1.28). Catalysed by aromatic-L-amino-acid/L-tryptophan decarboxylase: D1823_21445.
- Se-Methyl-L-selenocysteine <=> Methaneselenol. Se-Methyl-L-selenocysteine + H2O <=> Pyruvate + Ammonia + Methaneselenol (R09366, EC 4.4.1.1). Catalysed by cystathionine gamma-lyase: D1823_16575.
- L-Selenocystathionine <=> Selenohomocysteine. L-Selenocystathionine + H2O <=> Selenohomocysteine + Ammonia + Pyruvate (R04941, EC 4.4.1.13). Catalysed by cysteine-S-conjugate beta-lyase: D1823_10655.
- Selenohomocysteine <=> L-Selenomethionine. Selenohomocysteine + 5-Methyltetrahydropteroyltri-L-glutamate <=> L-Selenomethionine + Tetrahydropteroyltri-L-glutamate (R09365, EC 2.1.1.13, 2.1.1.14). Catalysed by 5-methyltetrahydrofolate--homocysteine methyltransferase: D1823_05055, bmt; 5-methyltetrahydropteroyltriglutamate--homocysteine methyltransferase: D1823_18800.
- L-Selenomethionine <=> Methaneselenol. L-Selenomethionine + H2O <=> Methaneselenol + Ammonia + 2-Oxobutanoate (R04770, EC 4.4.1.1, 4.4.1.11). Catalysed by cystathionine gamma-lyase: D1823_16575; methionine-gamma-lyase: D1823_21370.
- L-Selenomethionine <=> Selenomethionyl-tRNA(Met). ATP + L-Selenomethionine + tRNA(Met) <=> AMP + Diphosphate + Selenomethionyl-tRNA(Met) (R04773, EC 6.1.1.10). Catalysed by methionyl-tRNA synthetase: D1823_06945.
- 2',3'-Cyclic GMP <=> Guanosine 3'-phosphate. 2',3'-Cyclic GMP + H2O <=> Guanosine 3'-phosphate (R05135, EC 3.1.4.16). Catalysed by 2',3'-cyclic-nucleotide 2'-phosphodiesterase / 3'-nucleotidase: D1823_17210; 2',3'-cyclic-nucleotide 2'-phosphodiesterase: D1823_01250.
- Guanosine 3'-phosphate <=> Guanosine. Guanosine 3'-phosphate + H2O <=> Guanosine + Orthophosphate (R02148, EC 3.1.3.6). Catalysed by 2',3'-cyclic-nucleotide 2'-phosphodiesterase / 3'-nucleotidase: D1823_17210; 5'/3'-nucleotidase: surE.
- Ethanol <=> Acetaldehyde. Ethanol + 2 Ferricytochrome c <=> 2 Ferrocytochrome c + Acetaldehyde + 2 H+ (R05198, EC 1.1.2.8). Catalysed by alcohol dehydrogenase (cytochrome c): D1823_19980.
- trans-3-Chloroacrylic acid <=> trans-3-Chloroallyl aldehyde. trans-3-Chloroallyl aldehyde + H2O <=> trans-3-Chloroacrylic acid + 2 H+ (R05237, EC 1.2.1.3). Catalysed by aldehyde dehydrogenase (NAD+): D1823_15940, D1823_16210, D1823_16370.
- trans-3-Chloroallyl aldehyde <=> trans-3-Chloro-2-propene-1-ol. trans-3-Chloro-2-propene-1-ol + NAD+ <=> trans-3-Chloroallyl aldehyde + NADH + H+ (R05233, EC 1.1.1.1). Catalysed by S-(hydroxymethyl)glutathione dehydrogenase / alcohol dehydrogenase: D1823_15730, D1823_18580; alcohol dehydrogenase, propanol-preferring: adhP.
- cis-3-Chloroacrylic acid <=> cis-3-Chloroallyl aldehyde. cis-3-Chloroallyl aldehyde + H2O <=> cis-3-Chloroacrylic acid + 2 H+ (R05238, EC 1.2.1.3). Catalysed by aldehyde dehydrogenase (NAD+): D1823_15940, D1823_16210, D1823_16370.
- cis-3-Chloroallyl aldehyde <=> cis-3-Chloro-2-propene-1-ol. cis-3-Chloro-2-propene-1-ol + NAD+ <=> cis-3-Chloroallyl aldehyde + NADH + H+ (R05234, EC 1.1.1.1). Catalysed by S-(hydroxymethyl)glutathione dehydrogenase / alcohol dehydrogenase: D1823_15730, D1823_18580; alcohol dehydrogenase, propanol-preferring: adhP.
- Chloroacetic acid <=> Chloroacetaldehyde. Chloroacetaldehyde + NAD+ + H2O <=> Chloroacetic acid + NADH + H+ (R05286, EC 1.2.1.3). Catalysed by aldehyde dehydrogenase (NAD+): D1823_15940, D1823_16210, D1823_16370.
- Chloroacetaldehyde <=> 2-Chloroethanol. 2-Chloroethanol + 2 Ferricytochrome c <=> Chloroacetaldehyde + 2 Ferrocytochrome c + 2 H+ (R05285, EC 1.1.2.8). Catalysed by alcohol dehydrogenase (cytochrome c): D1823_19980.
- Chloroacetic acid <=> Glycolate. Chloroacetic acid + H2O <=> Glycolate + Hydrochloric acid (R05287, EC 3.8.1.2). Catalysed by 2-haloacid dehalogenase: D1823_10175, D1823_10350.
- cis-2-Chloro-4-carboxymethylenebut-2-en-1,4-olide <=> 2-Chloromaleylacetate. cis-2-Chloro-4-carboxymethylenebut-2-en-1,4-olide + H2O <=> 2-Chloromaleylacetate (R05511, EC 3.1.1.45). Catalysed by carboxymethylenebutenolidase: D1823_11415.
- Biuret <=> Urea-1-carboxylate. Biuret + H2O <=> Urea-1-carboxylate + Ammonia (R05563, EC 3.5.1.84). Catalysed by biuret amidohydrolase: D1823_21685.
- Cobalt-precorrin 3 <=> Cobalt-precorrin 4. Cobalt-precorrin 3 + S-Adenosyl-L-methionine <=> Cobalt-precorrin 4 + S-Adenosyl-L-homocysteine (R05809, EC 2.1.1.131). Catalysed by precorrin-3B C17-methyltransferase / cobalt-factor III methyltransferase: cobJ.
- L-Allothreonine <=> Glycine. L-Allothreonine <=> Glycine + Acetaldehyde (R06171, EC 4.1.2.48). Catalysed by threonine aldolase: D1823_18345.
- 3-Fluoro-cis,cis-muconate <=> 4-Fluoromuconolactone (R08116, EC 5.5.1.1). Catalysed by muconate cycloisomerase: D1823_20615.
- 4-Fluoromuconolactone <=> 2-Maleylacetate. 4-Fluoromuconolactone + H2O <=> 2-Maleylacetate + Hydrofluoric acid (R08121, EC 3.1.1.45). Catalysed by carboxymethylenebutenolidase: D1823_11415.
- FADH2 <=> FAD. FADH2 + NAD+ <=> FAD + NADH + H+ (R09748, EC 1.5.1.36). Catalysed by flavin-dependent trigonelline monooxygenase, reductase component: D1823_06485.
- 1D-chiro-Inositol <=> 1-Keto-D-chiro-inositol. 1D-chiro-Inositol + NAD+ <=> 1-Keto-D-chiro-inositol + NADH + H+ (R09951, EC 1.1.1.369). Catalysed by myo-inositol 2-dehydrogenase / D-chiro-inositol 1-dehydrogenase: iolG, D1823_19065.
- Linamarin <=> Acetone cyanohydrin. Linamarin + H2O <=> Acetone cyanohydrin + beta-D-Glucose (R10040, EC 3.2.1.21). Catalysed by beta-glucosidase: D1823_19480.
- 2-Dehydro-3-deoxy-L-fuconate <=> 2,4-Diketo-3-deoxy-L-fuconate. 2-Dehydro-3-deoxy-L-fuconate + NAD+ <=> 2,4-Diketo-3-deoxy-L-fuconate + NADH + H+ (R10690, EC 1.1.1.434). Catalysed by 2-dehydro-3-deoxy-L-fuconate 4-dehydrogenase: D1823_06540.
- (S)-2-Aminobutanoate <=> 2-Oxobutanoate. (S)-2-Aminobutanoate + 2-Oxoglutarate <=> 2-Oxobutanoate + L-Glutamate (R10991, EC 2.6.1.42). Catalysed by branched-chain amino acid aminotransferase: D1823_11995, D1823_15220.
- (S)-2-Aminobutanoate <=> gamma-L-Glutamyl-L-2-aminobutyrate. ATP + L-Glutamate + (S)-2-Aminobutanoate <=> ADP + Orthophosphate + gamma-L-Glutamyl-L-2-aminobutyrate (R10993, EC 6.3.2.2). Catalysed by glutamate---cysteine ligase: D1823_12655.
- gamma-L-Glutamyl-L-2-aminobutyrate <=> Ophthalmate. ATP + gamma-L-Glutamyl-L-2-aminobutyrate + Glycine <=> ADP + Orthophosphate + Ophthalmate (R10994, EC 6.3.2.3). Catalysed by glutathione synthase: D1823_11955.
- H. pylori KDO2-lipid IVA <=> Stearoyl-KDO2-lipid IVA. Octadecanoyl-[acyl-carrier protein] + H. pylori KDO2-lipid IVA <=> Stearoyl-KDO2-lipid IVA + Acyl-carrier protein (R12193, EC 2.3.1.-). Catalysed by Kdo2-lipid IVA lauroyltransferase/acyltransferase: D1823_03200.
- Acyl-[acyl-carrier protein] <=> Acyl phosphate. Acyl-[acyl-carrier protein] + Orthophosphate <=> Acyl phosphate + Acyl-carrier protein (R12240, EC 2.3.1.274). Catalysed by phosphate acyltransferase: plsX (D1823_03905).
- Daidzin <=> Daidzein. Daidzin + H2O <=> Daidzein + beta-D-Glucose (R13051, EC 3.2.1.21). Catalysed by beta-glucosidase: D1823_19480.
- D-Cysteate <=> Pyruvate. D-Cysteate + H2O <=> Pyruvate + HSO3- + Ammonia (R13759). Catalysed by L-cysteate sulfo-lyase: D1823_13230, D1823_20180.
- Acyl-[acyl-carrier protein] + Malonyl-[acyl-carrier protein] <=> 3-Oxoacyl-[acyl-carrier protein] + CO2 + Acyl-carrier protein (R02768, EC 2.3.1.179, 2.3.1.41). Catalysed by 3-oxoacyl-[acyl-carrier-protein] synthase I: D1823_10155; 3-oxoacyl-[acyl-carrier-protein] synthase II: fabF.

Other genes on the map:
- ccoN (D1823_17285): cytochrome-c oxidase, cbb3-type subunit I [K00404; EC 7.1.1.9]
- ccoO (D1823_17290): cytochrome-c oxidase, cbb3-type subunit II [K00405]
- ccoP (D1823_17300): cytochrome-c oxidase, cbb3-type subunit III [K00406]
- D1823_17295: cbb3-type cytochrome c oxidase subunit 3 [K00407]
- petA (D1823_15320): ubiquinol-cytochrome c reductase iron-sulfur subunit [K00411; EC 7.1.1.8]
- D1823_15325: cytochrome b [K00412]
- D1823_15330: cytochrome c1 [K00413]
- D1823_10740: F0F1 ATP synthase subunit A [K02108]
- D1823_10725: F0F1 ATP synthase subunit B [K02109]
- D1823_10730: F0F1 ATP synthase subunit B' [K02109]
- D1823_10735: ATP synthase subunit C [K02110]
- D1823_18300: F0F1 ATP synthase subunit alpha [K02111; EC 7.1.2.2, 7.2.2.1]
- atpD (D1823_18310): F0F1 ATP synthase subunit beta [K02112; EC 7.1.2.2, 7.2.2.1]
- D1823_18295: F0F1 ATP synthase subunit delta [K02113]
- D1823_18315: F0F1 ATP synthase subunit epsilon [K02114]
- D1823_18305: F0F1 ATP synthase subunit gamma [K02115]
- D1823_08100: V-type ATP synthase subunit A [K02117; EC 7.1.2.2, 7.2.2.1]
- D1823_08105: hypothetical protein [K02120]
- D1823_09600: cytochrome c oxidase assembly protein [K02258]
- ctaD (D1823_07435): cytochrome c oxidase subunit I [K02274; EC 7.1.1.9]
- coxB (D1823_09610): cytochrome c oxidase subunit II [K02275; EC 7.1.1.9]
- D1823_09595: cytochrome c oxidase subunit 3 [K02276; EC 7.1.1.9]
- D1823_21000: cytochrome o ubiquinol oxidase subunit III [K02299]
- D1823_20995: cytochrome-c oxidase [K02300]
- D1823_20245: copper-binding protein [K02638]
- D1823_01670: penicillin-binding protein 2 [K03587; EC 3.4.16.4]
- D1823_14410: monofunctional biosynthetic peptidoglycan transglycosylase [K03814; EC 2.4.99.28]
- D1823_03650: PBP1A family penicillin-binding protein [K05366; EC 2.4.99.28, 3.4.16.4]
- pbpC (D1823_15820): penicillin-binding protein 1C [K05367; EC 2.4.99.28]
- mrdA (D1823_11890): penicillin-binding protein 2 [K05515; EC 3.4.16.4]
- D1823_02285: D-alanyl-D-alanine carboxypeptidase [K07258; EC 3.4.16.4]
- dacB (D1823_17590): D-alanyl-D-alanine carboxypeptidase/D-alanyl-D-alanine-endopeptidase [K07259; EC 3.4.16.4, 3.4.21.-]
- D1823_07135: cytochrome C [K08738]
- D1823_09075: cytochrome C [K08738]
- D1823_15310: cytochrome C [K08738]
- D1823_15885: cytochrome C [K08738]
- D1823_17235: cytochrome c family protein [K08738]
- D1823_18590: cytochrome c family protein [K08738]
- D1823_19990: cytochrome C [K08738]
- D1823_08185: CRTAC1 family protein [K21162]
- D1823_20765: sterol-binding protein [K24843]
- D1823_19075: LLM class flavin-dependent oxidoreductase [K26058; EC 1.14.14.181]

Modules complete in this genome:
- Valine/isoleucine biosynthesis, pyruvate => valine / 2-oxobutanoate => isoleucine (M00019)
- Serine biosynthesis, glycerate-3P => serine (M00020)
- Cysteine biosynthesis, serine => cysteine (M00021)
- Shikimate pathway, phosphoenolpyruvate + erythrose-4P => chorismate (M00022)
- Tryptophan biosynthesis, chorismate => tryptophan (M00023)
- C10-C20 isoprenoid biosynthesis, bacteria (M00364)
- Ornithine biosynthesis, glutamate => ornithine (M00028)
- Pyrimidine degradation, uracil => beta-alanine, thymine => 3-aminoisobutanoate (M00046)
- De novo purine biosynthesis, PRPP + glutamine => IMP (M00048)
- Adenine ribonucleotide biosynthesis, IMP => ADP,ATP (M00049)
- Guanine ribonucleotide biosynthesis, IMP => GDP,GTP (M00050)
- Pyrimidine ribonucleotide biosynthesis, UMP => UDP/UTP,CDP/CTP (M00052)
- Cytochrome c oxidase, cbb3-type (M00156)
- beta-Oxidation, acyl-CoA synthesis (M00086)
- Glucuronate degradation, glucuronate => pyruvate + glyceraldehyde-3P (M00061)
- C1-unit interconversion, prokaryotes (M00140)
- Histidine degradation, histidine => N-formiminoglutamate => glutamate (M00045)
- NADH:quinone oxidoreductase, prokaryotes (M00144)
- Succinate dehydrogenase, prokaryotes (M00149)
- Citrate cycle, first carbon oxidation, oxaloacetate => 2-oxoglutarate (M00010)
- Citrate cycle, second carbon oxidation, 2-oxoglutarate => oxaloacetate (M00011)
- Glycolysis, core module involving three-carbon compounds (M00002)
- Gluconeogenesis, oxaloacetate => fructose-6P (M00003)
- PRPP biosynthesis, ribose-5P => PRPP (M00005)
- NAD biosynthesis, aspartate => quinolinate => NAD (M00115)
- Glutathione biosynthesis, glutamate => glutathione (M00118)
- Pentose phosphate pathway, non-oxidative phase, fructose-6P => ribose-5P (M00007)
- Entner-Doudoroff pathway, glucose-6P => glyceraldehyde-3P + pyruvate (M00008)
- Citrate cycle (TCA cycle, Krebs cycle) (M00009)
- Proline biosynthesis, glutamate => proline (M00015)
- Lysine biosynthesis, succinyl-DAP pathway, aspartate => lysine (M00016)
- Coenzyme A biosynthesis, pantothenate => CoA (M00120)
- Ethylmalonyl pathway (M00373)
- Cobalamin biosynthesis, cobyrinate a,c-diamide => cobalamin (M00122)
- Biotin biosynthesis, pimeloyl-ACP/CoA => biotin (M00123)
- C5 isoprenoid biosynthesis, non-mevalonate pathway (M00096)
- Propanoyl-CoA metabolism, propanoyl-CoA => succinyl-CoA (M00741)
- Denitrification, nitrate => nitrogen (M00529)
- Cytochrome bc1 complex respiratory unit (M00151)
- Cytochrome c oxidase, prokaryotes (M00155)
- Galactonate degradation, De Ley-Doudoroff pathway, galactonate => glycerate-3P (M00552)
- Betaine biosynthesis, choline => betaine (M00555)
- Glycine cleavage system (M00621)
- Cytochrome o ubiquinol oxidase (M00417)
- Sulfur oxidation, SOX system, thiosulfate => sulfate (M00595)
- Isoleucine biosynthesis, threonine => 2-oxobutanoate => isoleucine (M00570)
- Pimeloyl-ACP biosynthesis, BioC-BioH pathway, malonyl-ACP => pimeloyl-ACP (M00572)
- F-type ATPase, prokaryotes and chloroplasts (M00157)
- Phosphate acetyltransferase-acetate kinase pathway, acetyl-CoA => acetate (M00579)
- Leucine biosynthesis, 2-oxoisovalerate => 2-oxoisocaproate (M00432)
- Fatty acid biosynthesis, initiation (M00082)
- Fatty acid biosynthesis, elongation (M00083)
- Pyruvate oxidation, pyruvate => acetyl-CoA (M00307)
- CAM (Crassulacean acid metabolism), light (M00169)
- Arginine biosynthesis, ornithine => arginine (M00844)
- dTDP-L-Rha biosynthesis, Glc-1P => dTDP-L-Rha (M00793)
- Lipoic acid biosynthesis, plants and bacteria, octanoyl-ACP => dihydrolipoyl-E2/H (M00881)
- Molybdenum cofactor biosynthesis, GTP => molybdenum cofactor (M00880)
- Proline degradation, proline => glutamate (M00970)
- Guanine ribonucleotide degradation, GMP => Urate (M00959)
- UDP-GlcNAc biosynthesis, prokaryotes, Fru-6P => UDP-GlcNAc (M00909)
- Adenine ribonucleotide degradation, AMP => Urate (M00958)
- UDP-MurNAc biosynthesis, Fru-6P => UDP-MurNAc (M00995)
- UDP-GlcA/GalA biosynthesis, UDP-Glc => UDP-GlcA => UDP-GalA (M00999)
- GDP-Man biosynthesis, Fru-6P => GDP-Man (M01000)

Related pathways:
- Glycolysis / Gluconeogenesis; Citrate cycle (TCA cycle); Pentose phosphate pathway; Pentose and glucuronate interconversions; Fructose and mannose metabolism; Galactose metabolism; Ascorbate and aldarate metabolism; Fatty acid biosynthesis; Fatty acid degradation; Mycolic acid biosynthesis; Steroid biosynthesis; Secondary bile acid biosynthesis; Ubiquinone and other terpenoid-quinone biosynthesis; Oxidative phosphorylation; Arginine biosynthesis; Purine metabolism; Pyrimidine metabolism; Alanine, aspartate and glutamate metabolism; Glycine, serine and threonine metabolism; Monobactam biosynthesis; Cysteine and methionine metabolism; Valine, leucine and isoleucine degradation; Valine, leucine and isoleucine biosynthesis; Lysine biosynthesis; Lysine degradation; Arginine and proline metabolism; Carbapenem biosynthesis; Histidine metabolism; Tyrosine metabolism; Phenylalanine metabolism; Chlorocyclohexane and chlorobenzene degradation; Benzoate degradation; Fluorobenzoate degradation; Tryptophan metabolism; Phenylalanine, tyrosine and tryptophan biosynthesis; Novobiocin biosynthesis; beta-Alanine metabolism; Taurine and hypotaurine metabolism; Phosphonate and phosphinate metabolism; Selenocompound metabolism; Cyanoamino acid metabolism; D-Amino acid metabolism; Glutathione metabolism; Starch and sucrose metabolism; Amino sugar and nucleotide sugar metabolism; Streptomycin biosynthesis; Polyketide sugar unit biosynthesis; Acarbose and validamycin biosynthesis; Lipopolysaccharide biosynthesis; O-Antigen nucleotide sugar biosynthesis; Exopolysaccharide biosynthesis; Peptidoglycan biosynthesis; Teichoic acid biosynthesis; Glycerolipid metabolism; Inositol phosphate metabolism; Glycerophospholipid metabolism; Sphingolipid metabolism; Pyruvate metabolism; Toluene degradation; Polycyclic aromatic hydrocarbon degradation; Chloroalkane and chloroalkene degradation; Naphthalene degradation; Aminobenzoate degradation; Glyoxylate and dicarboxylate metabolism; Nitrotoluene degradation; Propanoate metabolism; Styrene degradation; Butanoate metabolism; C5-Branched dibasic acid metabolism; One carbon pool by folate; Methane metabolism; Carbon fixation by Calvin cycle; Other carbon fixation pathways; Thiamine metabolism; Riboflavin metabolism; Vitamin B6 metabolism; Nicotinate and nicotinamide metabolism; Pantothenate and CoA biosynthesis; Biotin metabolism; Lipoic acid metabolism; Folate biosynthesis; Atrazine degradation; Porphyrin metabolism; Terpenoid backbone biosynthesis; Carotenoid biosynthesis; Pinene, camphor and geraniol degradation; Nitrogen metabolism; Sulfur metabolism; Caprolactam degradation; Degradation of flavonoids; Biosynthesis of various plant secondary metabolites; Biosynthesis of unsaturated fatty acids
